Path2Models BMID000000142427: Porphyrin and chlorophyll metabolism
Organism: Azotobacter vinelandii CA
30 reactions and 25 genes.
The model assigns no subsystems; reactions are grouped by the KEGG pathway of their KEGG reaction, so a group may be only a fragment of its pathway. Arrows are two-way because the pipeline did not curate directions.

reaction | equation | compartment | EC | gene rule | PMID
MNXR55622_i: protoheme IX farnesyltransferase | H2O + heme b + Farnesyl diphosphate ⇌ diphosphate(3-) + ferroheme o | intracellular | 2.5.1.- | AvCA_00940 | -
MNXR2936_i: R07412 | ferroheme o ⇌ heme a | intracellular | - | AvCA_00950 | -
MNXR48752_i: L-glutamate:tRNA(Glu) ligase (AMP-forming) | ATP + L-glutamate + tRNA(Glu) ⇌ diphosphate(3-) + AMP + L-glutamyl-tRNA(Glu) | intracellular | 6.1.1.17, 6.1.1.24 | AvCA_20110 | -
MNXR48203_i: L-glutamate-semialdehyde: NADP+ oxidoreductase(L-glutamyl-tRNA(Glu)-forming) | H(+) + NADPH + L-glutamyl-tRNA(Glu) ⇌ (S)-4-amino-5-oxopentanoic acid zwitterion + NADP(+) + tRNA(Glu) | intracellular | 1.2.1.70 | AvCA_41480 | -
MNXR2422_i: (S)-4-Amino-5-oxopentanoate 4,5-aminomutase | 5-aminolevulinate ⇌ (S)-4-amino-5-oxopentanoic acid zwitterion | intracellular | 5.4.3.8 | AvCA_09260 | -
MNXR356_i: R05222 | H(+) + GTP + adenosylcobinamide phosphate(1-) ⇌ diphosphate(3-) + adenosylcobinamide-GDP | intracellular | 2.7.7.62 | AvCA_33060 | -
MNXR496_i: R05223 | H(+) + GMP(3-) + adenosylcobalamin ⇌ adenosylcobinamide-GDP + alpha-ribazole | intracellular | 2.7.8.26 | AvCA_33030 | -
MNXR55401_i: protoheme ferro-lyase (protoporphyrin-forming) | 2 H(+) + heme b ⇌ Fe(2+) + Protoporphyrin | intracellular | 4.99.1.1 | AvCA_41370 | -
MNXR55914_i: S-Adenosyl-L-methionine:uroporphyrin-III C-methyltransferase | H(+) + 2 H(+) + siroheme ⇌ Fe(2+) + sirohydrochlorin | intracellular | 4.99.1.4 | AvCA_28170 | -
MNXR32398_i: S-Adenosyl-L-methionine:uroporphyrin-III C-methyltransferase | H(+) + NADH(2-) + sirohydrochlorin ⇌ NAD(+) + dihydrosirohydrochlorin | intracellular | 1.3.1.76, 2.1.1.107 | AvCA_28170 | -
MNXR32574_i: S-adenosyl-L-methionine:uroporphyrin-III C-methyltransferase | H(+) + 2 S-adenosyl-L-homocysteine + dihydrosirohydrochlorin ⇌ 2 S-adenosyl-L-methionine + uroporphyrinogen III(8-) | intracellular | 2.1.1.107 | AvCA_23340 or AvCA_28170 or AvCA_47580 | -
MNXR1273_i: coproporphyrinogen-III:S-adenosyl-L-methionine oxidoreductase(decarboxylating) | 2 CO(2) + 2 5'-deoxyadenosine + protoporphyrinogen(2-) + 2 L-methionine zwitterion ⇌ 2 S-adenosyl-L-methionine + coproporphyrinogen III(4-) | intracellular | 1.3.99.22 | AvCA_03000 or AvCA_19920 or AvCA_00220 | -
MNXR1272_i: Coproporphyrinogen:oxygen oxidoreductase(decarboxylating) | 2 H(+) + dioxygen + coproporphyrinogen III(4-) ⇌ 2 CO(2) + 2 H2O + protoporphyrinogen(2-) | intracellular | 1.3.3.3 | AvCA_00220 or AvCA_03000 or AvCA_19920 | -
MNXR5288_i: Uroporphyrinogen-III carboxy-lyase | 4 H(+) + uroporphyrinogen III(8-) ⇌ 4 CO(2) + coproporphyrinogen III(4-) | intracellular | 4.1.1.37 | AvCA_45190 | -
MNXR5289_i: Uroporphyrinogen I carboxy-lyase | 4 H(+) + uroporphyrinogen I ⇌ 4 CO(2) + coproporphyrinogen I | intracellular | 4.1.1.37 | AvCA_45190 | -
MNXR5287_i: Hydroxymethylbilane hydro-lyase(cyclizing) | H2O + uroporphyrinogen III(8-) ⇌ preuroporphyrinogen(8-) | intracellular | 4.2.1.75 | AvCA_47590 | -
MNXR2980_i: porphobilinogen:(4-[2-carboxyethyl]-3-[carboxymethyl]pyrrol-2-yl)methyltransferase (hydrolysing) | H2O + 4 porphobilinogen(1-) ⇌ 4 NH4(+) + preuroporphyrinogen(8-) | intracellular | 2.5.1.61, 4.2.1.24, 4.3.1.8 | AvCA_47600 | -
MNXR4380_i: 5-aminolevulinate hydro-lyase (adding 5-aminolevulinate and cyclizing; porphobilinogen-forming) | H(+) + 2 H2O + porphobilinogen(1-) ⇌ 2 5-aminolevulinate | intracellular | 4.2.1.24 | AvCA_47450 | -
MNXR55175_i: ATP:cob(I)yrinic acid-a,c-diamide Cobeta-adenosyltransferase | H(+) + ATP + Cob(I)yrinate a,c diamide ⇌ adenosylcob(III)yrinate a,c-diamide + triphosphate(4-) | intracellular | 2.5.1.17 | AvCA_13380 | -
MNXR36170_i: R05225 | 4 H(+) + 4 ADP + adenosylcobyrate + 4 L-glutamate + 4 phosphate ⇌ adenosylcob(III)yrinate a,c-diamide + 4 H2O + 4 ATP + 4 L-glutamine zwitterion | intracellular | 6.3.5.10 | AvCA_33080 | -
MNXR36169_i: R05224 | 2 H2O + 2 ATP + 2 L-glutamine zwitterion + hydrogenobyrinate ⇌ 2 H(+) + 2 ADP + 2 L-glutamate + 2 phosphate + hydrogenobyrinate a,c-diamide | intracellular | 6.3.5.9 | AvCA_33120 | -
MNXR36227_i: cobyrinate:L-glutamine amido-ligase (ADP-forming) | 2 H(+) + 2 ADP + 2 L-glutamate + 2 phosphate + cob(II)yrinic acid a,c diamide(4-) ⇌ cob(II)yrinate(6-) + 2 H2O + 2 ATP + 2 L-glutamine zwitterion | intracellular | 6.3.5.11 | AvCA_33120 | -
MNXR55153_i: hydrogenobyrinic-acid-a,c-diamide:cobalt cobalt-ligase (ADP-forming) | H2O + ATP + Co(2+) + hydrogenobyrinate a,c-diamide ⇌ 3 H(+) + ADP + phosphate + cob(II)yrinic acid a,c diamide(4-) | intracellular | 6.6.1.2 | AvCA_27480 | -
MNXR1053_i: ATP:cobinamide Cobeta-adenosyltransferase | H(+) + cob(I)inamide + ATP ⇌ triphosphate(4-) + adenosylcobinamide | intracellular | 2.5.1.17 | AvCA_13380 | -
MNXR495_i: R05221 | H(+) + ADP + adenosylcobinamide phosphate(1-) ⇌ ATP + adenosylcobinamide | intracellular | 2.7.1.156 | AvCA_33060 | -
MNXR60183_i: R06558 | H(+) + GTP + adenosylcobinamide ⇌ H(+) + GDP(2-) + adenosylcobinamide phosphate(1-) | intracellular | 2.7.1.156 | AvCA_33060 | -
MNXR469_i: adenosylcobyric acid:(R)-1-aminopropan-2-yl phosphate ligase | H(+) + ADP + adenosylcobinamide phosphate(1-) + phosphate ⇌ (R)-1-ammoniopropan-2-yl phosphate(1-) + ATP + adenosylcobyrate | intracellular | 6.3.1.10 | AvCA_33090 or AvCA_33100 | -
MNXR468_i: adenosylcobyric acid:(R)-1-aminopropan-2-ol ligase (ADP-forming) | H(+) + adenosylcobinamide + ADP + phosphate ⇌ (2R)-2-hydroxypropylammonium + ATP + adenosylcobyrate | intracellular | 6.3.1.10 | AvCA_33090 or AvCA_33100 | -
MNXR494_i: adenosylcobinamide amidohydrolase | H2O + adenosylcobinamide ⇌ (2R)-2-hydroxypropylammonium + adenosylcobyrate | intracellular | 3.5.1.90 | AvCA_33090 or AvCA_33100 | -
MNXR3837_i: Nicotinate-nucleotide:dimethylbenzimidazole phospho-D-ribosyltransferase | H(+) + alpha-ribazole 5'-phosphate(2-) + nicotinate ⇌ 5,6-dimethylbenzimidazole + nicotinate beta-D-ribonucleotide | intracellular | 2.4.2.21 | AvCA_33050 | -